AGORA2 Enterobacter cloacae subsp cloacae ATCC 13047: Pyrimidine synthesis
Organism: Enterobacter cloacae subsp cloacae ATCC 13047
23 reactions and 23 genes.

- 2 ATP + L-glutamine + Water + Bicarbonate -> 2 ADP + Carbamoyl phosphate + L-glutamate + 2 proton + hydrogenphosphate in the cytosol. Carbamoyl-Phosphate Synthase (Glutamine-Hydrolysing) (EC 6.3.5.5), encoded by 716541.4.1103_4.peg or 716541.4.1104_1.peg.
- L-aspartate + Carbamoyl phosphate -> N-Carbamoyl-L-aspartate + proton + hydrogenphosphate in the cytosol. aspartate carbamoyltransferase (EC 2.1.3.2), encoded by 716541.4.932_5.peg.
- (S)-dihydroorotate + Water <-> N-Carbamoyl-L-aspartate + proton in the cytosol. Dihydroorotase (EC 3.5.2.3), encoded by 716541.4.2749_6.peg.
- ATP + L-glutamine + Water + UTP -> ADP + CTP + L-glutamate + 2 proton + hydrogenphosphate in the cytosol. CTP Synthase (Glutamine) (EC 6.3.4.2), encoded by 716541.4.2661_19.peg or 716541.4.4264_19.peg.
- (S)-dihydroorotate + Ubiquinone-8 -> Orotate + Ubiquinol-8 in the cytosol. dihydoorotic acid dehydrogenase (quinone8) (EC 1.3.5.2), encoded by 716541.4.2875_7.peg.
- Orotate + 5-Phospho-alpha-D-ribose 1-diphosphate -> Orotidine 5-phosphate + Diphosphate in the cytosol. Orotidine-5-phosphate pyrophosphate phosphoribosyltransferase (EC 2.4.2.10), encoded by 716541.4.414_13.peg.
- proton + Orotidine 5-phosphate -> Carbon dioxide + UMP in the cytosol. Orotidine-5-Phosphate Decarboxylase (EC 4.1.1.23), encoded by 716541.4.1952_14.peg.
- (S)-dihydroorotate + Menaquinone 8 -> Menaquinol 8 + Orotate in the cytosol. dihydroorotic acid (menaquinone-8) (EC 1.3.5.2), encoded by 716541.4.2875_7.peg.
- ATP + Uridine -> ADP + proton + UMP in the cytosol. Uridine Kinase (ATP:Uridine) (EC 2.7.1.213, 2.7.1.48), encoded by ECL_03389 or YP_003613872.1.
- Cytidine + dCTP -> CMP + dCDP + proton in the cytosol. cytidine kinase (dCTP:Cytidine) (EC 2.7.1.48), encoded by ECL_03389.
- Cytidine + dUTP -> CMP + dUDP + proton in the cytosol. cytidine kinase (dUTP:Cytidine) (EC 2.7.1.48), encoded by ECL_03389.
- Cytidine + dATP -> CMP + dADP + proton in the cytosol. cytidine kinase (dATP:Cytidine) (EC 2.7.1.48), encoded by ECL_03389.
- Cytidine + dGTP -> CMP + dGDP + proton in the cytosol. cytidine kinase (dGTP:Cytidine) (EC 2.7.1.48), encoded by ECL_03389.
- Cytidine + dTTP -> CMP + dTDP + proton in the cytosol. cytidine kinase (dTTP:Cytidine) (EC 2.7.1.48), encoded by ECL_03389.
- GTP + Uridine -> GDP + proton + UMP in the cytosol. uridine kinase (GTP:Uridine) (EC 2.7.1.48), encoded by ECL_03389 or YP_003613872.1.
- ITP(3-) + Uridine -> proton + IDP(3-) + UMP in the cytosol. uridine kinase (ITP:Uridine) (EC 2.7.1.48), encoded by ECL_03389 or YP_003613872.1.
- Uridine + UTP -> proton + UDP + UMP in the cytosol. uridine kinase (UTP:Uridine) (EC 2.7.1.48), encoded by ECL_03389.
- dCTP + Uridine -> dCDP + proton + UMP in the cytosol. uridine kinase (dCTP:Uridine) (EC 2.7.1.48), encoded by ECL_03389.
- dUTP + Uridine -> dUDP + proton + UMP in the cytosol. uridine kinase (dUTP:Uridine) (EC 2.7.1.48), encoded by ECL_03389.
- dATP + Uridine -> dADP + proton + UMP in the cytosol. uridine kinase (dATP:Uridine) (EC 2.7.1.48), encoded by ECL_03389.
- dGTP + Uridine -> dGDP + proton + UMP in the cytosol. uridine kinase (dGTP:Uridine) (EC 2.7.1.48), encoded by ECL_03389.
- dTTP + Uridine -> dTDP + proton + UMP in the cytosol. uridine kinase (dTTP:Uridine) (EC 2.7.1.48), encoded by ECL_03389.
- alpha-D-Ribose 5-phosphate + uracil <-> Water + Pseudouridine 5-phosphate in the cytosol. yUMP synthetase (EC 4.2.1.70), encoded by ((ECL_04548 or YP_003615026.1) and (YP_003614150.1 or ECL_03667)) or (ECL_03502 and ECL_03926 and ECL_02550 and (ECL_00854 or ECL_02092) and ECL_01733 and (ECL_02499 or YP_003612991.1)).

Genes: 716541.4.932_5.peg, 716541.4.1103_4.peg, 716541.4.1104_1.peg, 716541.4.2661_19.peg, 716541.4.4264_19.peg, 716541.4.2875_7.peg, 716541.4.2749_6.peg, 716541.4.1952_14.peg, 716541.4.414_13.peg, ECL_03389, YP_003613872.1, ECL_04548, YP_003615026.1, YP_003614150.1, ECL_03667, ECL_03502, ECL_03926, ECL_02550, ECL_00854, ECL_02092, ECL_01733, ECL_02499, YP_003612991.1